De Novo Triacylglycerol Biosynthesis TG(i-21:0/a-15:0/i-17:0) (SMP0041137, PW042041)

Organism: Homo sapiens
Category: Metabolic

Description
A triglyceride (TG, triacylglycerol, TAG, or triacylglyceride) is an ester derived from glycerol and three fatty acids. Triglycerides are the main constituents of body fat in humans and other animals, as well as vegetable fat. They are also present in the blood to enable the bidirectional transference of adipose fat and blood glucose from the liver, and are a major component of human skin oils. (Wikipedia) De novo biosynthesis of triglycerides is also known as the phosphatidic acid pathway, and it is mainly associated with the liver and adipose tissue. All membrane-localized enzymes are coloured dark green in the image. First, dihydroxyacetone phosphate (or glycerone phosphate) from glycolysis is used by the cytosolic enzyme glycerol-3-phosphate dehydrogenase [NAD(+)] to synthesize sn-glycerol 3-phosphate. Second, the mitochondrial outer membrane enzyme glycerol-3-phosphate acyltransferase esterifies an acyl-group to the sn-1 position of sn-glycerol 3-phosphate to form 1-acyl-sn-glycerol 3-phosphate (lysophosphatidic acid or LPA). The next three steps are localized to the endoplasmic reticulum membrane. The enzyme 1-acyl-sn-glycerol-3-phosphate acyltransferase converts LPA into phosphatidic acid (1,2-diacyl-sn-glycerol 3-phosphate) by esterifying an acyl-group to the sn-2 position of the glycerol backbone. Next, magnesium-dependent phosphatidate phosphatase catalyzes the conversion of phosphatidic acid into diacylglycerol. Last, the enzyme diacylglycerol O-acyltransferase synthesizes triacylglycerol from diacylglycerol and a fatty acyl-CoA.

Proteins
Glycerol-3-phosphate acyltransferase 1, mitochondrial (GPAM, Q9HCL2); Glycerol-3-phosphate dehydrogenase [NAD(+)], cytoplasmic (GPD1, P21695); 1-acyl-sn-glycerol-3-phosphate acyltransferase alpha (AGPAT1, Q99943); Diacylglycerol O-acyltransferase 1 (DGAT1, O75907); Phosphatidate phosphatase LPIN1 (LPIN1, Q14693)

Metabolites
Anteisopentadecanoyl-CoA; Coenzyme A; DG(i-21:0/a-15:0/0:0); Dihydroxyacetone phosphate; Glycerol 3-phosphate; Hydrogen Ion; Isoheneicosanoyl-CoA; Isoheptadecanoyl-CoA; LPA(i-21:0/0:0); NAD; NADH; PA(i-21:0/a-15:0); Phosphate; TG(i-21:0/a-15:0/i-17:0); Water

Reactions and transport
1. NADH + Dihydroxyacetone phosphate + Hydrogen Ion => NAD + Glycerol 3-phosphate; enzyme: Glycerol-3-phosphate dehydrogenase [NAD(+)], cytoplasmic (GPD1)
2. Isoheneicosanoyl-CoA + Glycerol 3-phosphate => Coenzyme A + LPA(i-21:0/0:0); enzyme: Glycerol-3-phosphate acyltransferase 1, mitochondrial (GPAM)
3. Anteisopentadecanoyl-CoA + LPA(i-21:0/0:0) => Coenzyme A + PA(i-21:0/a-15:0); enzyme: 1-acyl-sn-glycerol-3-phosphate acyltransferase alpha (AGPAT1)
4. Water + PA(i-21:0/a-15:0) => DG(i-21:0/a-15:0/0:0) + Phosphate; enzyme: Phosphatidate phosphatase LPIN1 (LPIN1)
5. DG(i-21:0/a-15:0/0:0) + Isoheptadecanoyl-CoA => Coenzyme A + TG(i-21:0/a-15:0/i-17:0); enzyme: Diacylglycerol O-acyltransferase 1 (DGAT1)

Linked pathways
Glycolysis via Dihydroxyacetone phosphate

References
PMID 18238778, PMID 21873652, PMID 16214399, PMID 8944226, PMID 24549054, PMID 7772607, PMID 14702039, PMID 17974005